Pentose Phosphate Pathway in Homo sapiens
Subsystem of Homo sapiens (SystemsBioinformatics/ecmtool), a genome-scale metabolic model of Homo sapiens. It holds 10 reactions and 10 genes.

1. Glucose 6-phosphate dehydrogenase (G6PDH2r), EC 1.1.1.363, 1.1.1.49
   D-Glucose 6-phosphate + Nicotinamide adenine dinucleotide phosphate <-> 6-phospho-D-glucono-1,5-lactone + H+ + Nicotinamide adenine dinucleotide phosphate - reduced  (cytosol)
   Genes: G6PD [G6pd_AT1]

2. 6-phosphogluconolactonase (PGL), EC 3.1.1.31
   6-phospho-D-glucono-1,5-lactone + H2O -> 6-Phospho-D-gluconate + H+  (cytosol)
   Genes: PGLS [Pgls_AT1]

3. Phosphogluconate dehydrogenase (GND), EC 1.1.1.351, 1.1.1.44
   6-Phospho-D-gluconate + Nicotinamide adenine dinucleotide phosphate -> CO2 + Nicotinamide adenine dinucleotide phosphate - reduced + D-Ribulose 5-phosphate  (cytosol)
   Genes: PGD [Pgd_AT1]

4. Ribulose 5-phosphate 3-epimerase (RPE), EC 5.1.3.1
   D-Ribulose 5-phosphate <-> D-Xylulose 5-phosphate  (cytosol)
   Genes: RPE [Rpe_AT2] or RPE [Rpe_AT1]

5. Transketolase (TKT1), EC 2.2.1.1
   Alpha-D-Ribose 5-phosphate + D-Xylulose 5-phosphate <-> Glyceraldehyde 3-phosphate + Sedoheptulose 7-phosphate  (cytosol)
   Genes: TKT [Tkt_AT1]

6. Transaldolase (TALA), EC 2.2.1.2
   Glyceraldehyde 3-phosphate + Sedoheptulose 7-phosphate <-> D-Erythrose 4-phosphate + D-Fructose 6-phosphate  (cytosol)
   Genes: TALDO1 [Taldo1_AT1]

7. Transketolase (TKT2), EC 2.2.1.1
   D-Erythrose 4-phosphate + D-Xylulose 5-phosphate <-> D-Fructose 6-phosphate + Glyceraldehyde 3-phosphate  (cytosol)
   Genes: TKT [Tkt_AT1]

8. Ribose-5-phosphate isomerase (RPI), EC 5.3.1.6
   Alpha-D-Ribose 5-phosphate <-> D-Ribulose 5-phosphate  (cytosol)
   Genes: RPIA [Rpia_AT1]

9. Phosphopentomutase (PPM), EC 5.4.2.-, 5.4.2.2, 5.4.2.7
   Alpha-D-Ribose 1-phosphate <-> Alpha-D-Ribose 5-phosphate  (cytosol)
   Genes: PGM1 [Pgm1_AT1]

10. Phosphoribosylpyrophosphate synthetase (PRPPS), EC 2.7.6.1
   ATP C10H12N5O13P3 + Alpha-D-Ribose 5-phosphate <-> AMP C10H12N5O7P + H+ + 5-Phospho-alpha-D-ribose 1-diphosphate  (cytosol)
   Genes: PRPS1L1 [Prps1l1_AT2] or PRPS1L1 [Prps1l1_AT1] or PRPS1 [Prps1_AT1]